AGORA2 Escherichia coli 2 3916: Methane metabolism
Organism: Escherichia coli 2 3916
5 reactions and 6 genes.

reaction | equation | compartment | EC | gene rule | PMID
6-phospho-3-hexuloisomerase | D-arabino-6-Phospho-hex-3-ulose <-> D-Fructose 6-phosphate | cytosol | 5.3.1.27 | EC23916_RS26685 or WP_001149591.1 | -
alpha,beta-Dihydroxyethyl-TPP:formaldehyde glycolaldehydetransferase | alpha,beta-Dihydroxyethyl-ThDP + formaldehyde <-> glycerone + H+ + Thiamine diphosphate | cytosol | - | WP_000006795.1 | -
D-Xylulose-5-phosphate:formaldehyde glycolaldehydetransferase | formaldehyde + D-xylulose 5-phosphate(2-) <-> glycerone + Glyceraldehyde 3-phosphate | cytosol | - | WP_000006795.1 | -
formaldehyde dehydrogenase | hydroxymethylglutathione + NAD+ <-> S-formylglutathionate(1-) + H+ + NADH | cytosol | 1.1.1, 1.1.1.284 | WP_000842100.1 or EC23916_RS07195 | -
S-(hydroxymethyl)glutathione:NADP+ oxidoreductase | S-(hydroxymethyl)glutathione(1-) + NADP+ <-> S-formylglutathionate(1-) + H+ + NADPH | cytosol | 1.1.1.284 | WP_000646173.1 or (EC23916_RS07195 or WP_000842100.1) | -